1382922.3 (emmamglass/Bacterial_Pathogens_GENRE_Database): Thiamine metabolism
Organism: Helicobacter pylori oki128
10 reactions and 8 genes.
The model file names no subsystems; reactions are grouped by the subsystem or pathway that their identifiers have in BiGG, VMH, KEGG or MetaCyc, so a group may be only a fragment of its pathway.
Gene identifiers with a prefix, such as hpyd:HPOKI128_01850, appear to be sequence matches in KEGG and can belong to other species.

reaction | equation | compartment | EC | gene rule | PMID
rxn27845_c: 1-Deoxy-D-Xylulose-5-Phosphate Synthase | Pyruvate + H+ + Glyceraldehyde3-phosphate -> CO2 + 1-deoxy-D-xylulose5-phosphate | cytosol | 2.2.1.7 | hpyd:HPOKI128_01850 | -
rxn31983_c: Hydroxyethylthiazole Kinase | 4-Methyl-5--2-hydroxyethyl-thiazole + ATP <-> ADP + H+ + 4-Methyl-5--2-phosphoethyl-thiazole | cytosol | 2.7.1.50 | hpyd:HPOKI128_04070 | -
rxn29006_c: Tmp-Ppase | 4-Methyl-5--2-phosphoethyl-thiazole + 4-Amino-2-methyl-5-diphosphomethylpyrimidine + H+ <-> Thiamine phosphate + PPi | cytosol | 2.5.1.3 | hpyd:HPOKI128_04060 | -
rxn33098_c: Rxnqt-4191.D | H2O + Thiamine phosphate -> Thiamin + Phosphate + H+ | cytosol | 3.1.3.-, 3.1.3.100, 3.1.3.2 | psuu:Psuf_007680 | -
rxn32226_c: Thiamine Pyrophosphokinase | ATP + Thiamin <-> AMP + TPP + H+ | cytosol | 2.7.6.2 | hpyd:HPOKI128_07450 | -
rxn31790_c: Thiamin Diphosphate Phosphohydrolase | TPP + H2O <-> Phosphate + H+ + Thiamine phosphate | cytosol | 3.6.1.15 | psuu:Psuf_007680 | -
rxn38718_c: ATP:thiamin-phosphate phosphotransferase | ATP + Thiamine phosphate -> ADP + TPP | cytosol | 2.7.4.16 | vpr:Vpar_1042 | -
rxn28046_c: Hydroxymethylpyrimidine Kinase (Phosphorylating) | Toxopyrimidine + ATP <-> ADP + H+ + 4-Amino-5-phosphomethyl-2-methylpyrimidine | cytosol | 2.7.1.49 | hpyd:HPOKI128_04065 | -
rxn28109_c: Hydroxymethylpyrimidine Phosphokinase | 4-Amino-5-phosphomethyl-2-methylpyrimidine + ATP <-> ADP + 4-Amino-2-methyl-5-diphosphomethylpyrimidine | cytosol | 2.7.4.7 | hpyd:HPOKI128_04065 | -
rxn32104_c: Thiamin Hydrolase | Toxopyrimidine + 4-Methyl-5--2-hydroxyethyl-thiazole -> H2O + Thiamin | cytosol | 3.5.99.2 | hpyd:HPOKI128_07460 | -

Genes: hpyd:HPOKI128_04060, hpyd:HPOKI128_01850, psuu:Psuf_007680, hpyd:HPOKI128_04070, hpyd:HPOKI128_04065, vpr:Vpar_1042, hpyd:HPOKI128_07450, hpyd:HPOKI128_07460